One subsystem of KBase model GCF_001402875.1, a genome-scale metabolic model of Blastochloris viridis: 11 reactions and 11 genes.
The model file names no subsystems; reactions are grouped by the subsystem or pathway that their identifiers have in BiGG, VMH, KEGG or MetaCyc, so a group may be only a fragment of its pathway.

1. 2-Methyl-3-oxopropanoate:NAD+ oxidoreductase (CoA-propanoylating), EC 1.2.1.27
   NAD + CoA + 3-Oxo-2-methylpropanoate ⇌ NADH + CO2 + Propionyl-CoA  (cytosol)
   Genes: BVIR_RS04100

2. propanoyl-CoA:oxaloacetate C-propanoyltransferase (thioester-hydrolysing, 1-carboxyethyl-forming), EC 2.3.3.5, 4.1.3.31
   H2O + Oxaloacetate + Propionyl-CoA → CoA + H+ + 2-Methylcitrate  (cytosol)
   Genes: BVIR_RS10225

3. 2-Hydroxybutane-1,2,3-tricarboxylate hydro-lyase, EC 4.2.1.79
   2-Methylcitrate ⇌ H2O + cis-2-Methylaconitate  (cytosol)
   Genes: BVIR_RS10220

4. propanoyl-CoA:phosphate propanoyltransferase, EC 2.3.1.-, 2.3.1.222, 2.3.1.8
   Phosphate + Propionyl-CoA ⇌ CoA + Propionyl phosphate  (cytosol)
   Genes: BVIR_RS12660

5. Propanoate:CoA ligase (ADP-forming), EC 6.2.1.13
   ATP + CoA + Propionate ⇌ ADP + Phosphate + Propionyl-CoA  (cytosol)
   Genes: BVIR_RS00690 and BVIR_RS00425 and BVIR_RS01240

6. (S)-methylmalonyl-CoA carboxy-lyase (propanoyl-CoA-forming), EC 4.1.1.41, 4.1.1.94, 7.2.4.3
   H+ + D-methylmalonyl-CoA → CO2 + Propionyl-CoA  (cytosol)
   Genes: BVIR_RS11265 and BVIR_RS03700

7. (2S,3R)-3-hydroxybutane-1,2,3-tricarboxylate pyruvate-lyase (succinate-forming), EC 4.1.3.30
   Methylisocitrate ⇌ Pyruvate + Succinate  (cytosol)
   Genes: BVIR_RS10230

8. glycerone-phosphate phosphate-lyase (methylglyoxal-forming), EC 4.2.3.3
   Glycerone-phosphate → Phosphate + 2-Oxopropanal  (cytosol)
   Genes: BVIR_RS02560

9. ATP:propanoate adenylyltransferase, EC 6.2.1.1, 6.2.1.17
   PPi + Propionyladenylate → ATP + Propionate  (cytosol)
   Genes: BVIR_RS00690 and BVIR_RS00425 and BVIR_RS01240

10. Propionyladenylate:CoA propionyltransferase, EC 6.2.1.1, 6.2.1.17
   CoA + Propionyladenylate → AMP + H+ + Propionyl-CoA  (cytosol)
   Genes: BVIR_RS00690 and BVIR_RS00425 and BVIR_RS01240

11. Acetoacetyl-CoA:acetate CoA-transferase, EC 2.8.3.-, 2.8.3.8
   Acetate + Acetoacetyl-CoA → Acetyl-CoA + Acetoacetate  (cytosol)

Subsystem: Propanoate metabolism